One subsystem of Path2Models BMID000000141519, a genome-scale metabolic model of Escherichia coli O103:H2 (strain 12009 / EHEC): 23 reactions and 32 genes.
The model assigns no subsystems; reactions are grouped by the KEGG pathway of their KEGG reaction, so a group may be only a fragment of its pathway. Arrows are two-way because the pipeline did not curate directions.

- H(+) + hydrogen peroxide + Iminoaspartate <-> dioxygen + L-aspartate(1-) in the intracellular. L-aspartate:oxygen oxidoreductase (EC 1.4.3.16), encoded by ECO103_3152 or MetaCyc_GJA9_3254_MONOMER. KEGG R00481.
- H(+) + H(+) + Iminoaspartate + NADPH <-> L-aspartate(1-) + NADP(+) in the intracellular. L-aspartate:NADP+ oxidoreductase (deaminating) (EC 1.4.1.21), encoded by ECO103_3152. KEGG R07407.
- H(+) + H(+) + NADH(2-) + Iminoaspartate <-> L-aspartate(1-) + NAD(+) in the intracellular. L-aspartate:NAD+ oxidoreductase (deaminating) (EC 1.4.1.21), encoded by ECO103_3152. KEGG R07410.
- H(+) + diphosphate(3-) + AMP + NAD(+) <-> NH4(+) + ATP + deamido-NAD(2-) in the intracellular. deamido-NAD+:ammonia ligase (AMP-forming) (EC 6.3.1.5, 6.3.5.1), encoded by ECO103_1933 or MetaCyc_GJA9_1984_MONOMER. KEGG R00189.
- H2O + deamido-NAD(2-) <-> 2 H(+) + AMP + nicotinate beta-D-ribonucleotide in the intracellular. Deamino-NAD+ nucleotidohydrolase (EC 3.6.1.22, 3.6.1.9), encoded by ECO103_4745. KEGG R03004.
- 2 H(+) + 5-phosphoribosyl diphosphate + quinolinate(2-) <-> diphosphate(3-) + CO(2) + nicotinate beta-D-ribonucleotide in the intracellular. Nicotinate-nucleotide:pyrophosphate phosphoribosyltransferase (carboxylating) (EC 2.4.2.19), encoded by ECO103_0109 or MetaCyc_GJA9_110_MONOMER. KEGG R03348.
- nicotinate beta-D-ribonucleotide + H2O <-> beta-D-ribosylnicotinate + phosphate in the intracellular. Nicotinate D-ribonucleotide phosphohydrolase (EC 3.1.3.5), encoded by ECO103_0456 or ECO103_2755 or ECO103_3286 or ECO103_5158. KEGG R03346.
- H(+) + nicotinate + alpha-D-ribose 1-phosphate(2-) <-> beta-D-ribosylnicotinate + phosphate in the intracellular. Nicotinate D-ribonucleoside:orthophosphate ribosyltransferase (EC 2.4.2.1), encoded by ECO103_5245. KEGG R02295.
- H(+) + nicotinate beta-D-ribonucleotide + ATP <-> diphosphate(3-) + deamido-NAD(2-) in the intracellular. ATP:nicotinamide-nucleotide adenylyltransferase (EC 2.7.7.1, 2.7.7.18), encoded by ECO103_0646 or MetaCyc_GJA9_659_MONOMER. KEGG R03005.
- H2O + ATP + deamido-NAD(2-) + L-glutamine zwitterion <-> H(+) + diphosphate(3-) + AMP + NAD(+) + L-glutamate in the intracellular. Deamido-NAD+:L-glutamine amido-ligase (AMP-forming) (EC 6.3.1.5, 6.3.5.1), encoded by ECO103_1933. KEGG R00257.
- H2O + NAD(+) <-> 2 H(+) + AMP + beta-nicotinamide D-ribonucleotide in the intracellular. NAD+ phosphohydrolase (EC 3.6.1.22, 3.6.1.9, 6.5.1.2), encoded by ECO103_4745 or MetaCyc_GJA9_4924_MONOMER. KEGG R00103.
- H(+) + ATP + beta-nicotinamide D-ribonucleotide <-> diphosphate(3-) + NAD(+) in the intracellular. ATP:nicotinamide-nucleotide adenylyltransferase (EC 2.7.7.1, 2.7.7.18), encoded by ECO103_0646. KEGG R00137.
- H(+) + NADP(+) + ADP <-> ATP + NAD(+) in the intracellular. ATP:NAD+ 2'-phosphotransferase (EC 2.7.1.23), encoded by ECO103_3189 or ECO103_1742 or ECO103_1743 or ECO103_4720 or MetaCyc_GJA9_3296_MONOMER. KEGG R00104.
- NADPH + NAD(+) <-> NADH(2-) + NADP(+) in the intracellular. NADPH:NAD+ oxidoreductase (EC 1.6.1.1, 1.6.1.2), encoded by ECO103_4720 or ECO103_1742 or ECO103_1743 or ECO103_3189 or MetaCyc_GJA9_1789_MONOMER or MetaCyc_GJA9_1790_MONOMER or MetaCyc_GJA9_4890_MONOMER. KEGG R00112.
- H2O + NADP(+) <-> NAD(+) + phosphate in the intracellular. NADP+ 2'-phosphohydrolase (EC 3.1.3.-), no gene assigned. KEGG R00118.
- H2O + NAD(+) <-> H(+) + nicotinamide + ADP-D-ribose in the intracellular. NAD nucleosidase, mitochondrial (EC 3.2.2.5, 3.2.2.6, 3.5.1.-), no gene assigned. KEGG R00102.
- H2O + nicotinamide <-> NH4(+) + nicotinate in the intracellular. Nicotinamide amidohydrolase (EC 3.5.1.19), encoded by ECO103_1962 or MetaCyc_GJA9_646_MONOMER or MetaCyc_GJA9_2013_MONOMER or MetaCyc_GJA9_5167_MONOMER. KEGG R01268.
- H(+) + nicotinate + 5-phosphoribosyl diphosphate <-> diphosphate(3-) + nicotinate beta-D-ribonucleotide in the intracellular. Nicotinate D-ribonucleotide:diphosphate phosphoribosyltransferase (EC 2.4.2.11), encoded by ECO103_0976 or MetaCyc_GJA9_1007_MONOMER. KEGG R01724.
- H2O + beta-nicotinamide D-ribonucleotide <-> NH4(+) + nicotinate beta-D-ribonucleotide in the intracellular. Nicotinamide-D-ribonucleotide amidohydrolase (EC 3.5.1.42), encoded by MetaCyc_GJA9_3349_MONOMER. KEGG R02322.
- H(+) + nicotinamide + alpha-D-ribose 1-phosphate(2-) <-> beta-nicotinamide D-riboside + phosphate in the intracellular. N-Ribosylnicotinamide:orthophosphate ribosyltransferase (EC 2.4.2.1), encoded by ECO103_5245. KEGG R02294.
- H2O + beta-nicotinamide D-ribonucleotide <-> beta-nicotinamide D-riboside + phosphate in the intracellular. Nicotinamide ribonucleotide phosphohydrolase (EC 3.1.3.5), encoded by ECO103_0456 or ECO103_2755 or ECO103_3286 or ECO103_5158. KEGG R02323.
- H2O + beta-nicotinamide D-ribonucleotide <-> H(+) + nicotinamide + D-ribose 5-phosphate in the intracellular. Nicotinamide D-ribonucleotide phosphoribohydrolase (EC 3.2.2.14), no gene assigned. KEGG R01270.
- Iminoaspartate + glycerone phosphate <-> 2 H2O + quinolinate(2-) + phosphate in the intracellular. glycerone phosphate:iminosuccinate alkyltransferase (cyclizing) (EC 2.5.1.72), encoded by ECO103_0738 or MetaCyc_GJA9_766_MONOMER. KEGG R04292.

Genes: ECO103_4745, ECO103_3152, MetaCyc_GJA9_3254_MONOMER, ECO103_0738, MetaCyc_GJA9_766_MONOMER, ECO103_0109, MetaCyc_GJA9_110_MONOMER, ECO103_0456, ECO103_2755, ECO103_3286, ECO103_5158, ECO103_5245, ECO103_0646, MetaCyc_GJA9_659_MONOMER, ECO103_1933, MetaCyc_GJA9_1984_MONOMER, ECO103_0976, MetaCyc_GJA9_1007_MONOMER, ECO103_1962, MetaCyc_GJA9_646_MONOMER, MetaCyc_GJA9_2013_MONOMER, MetaCyc_GJA9_5167_MONOMER, MetaCyc_GJA9_4924_MONOMER, ECO103_3189, ECO103_1742, ECO103_1743, ECO103_4720, MetaCyc_GJA9_3296_MONOMER, MetaCyc_GJA9_1789_MONOMER, MetaCyc_GJA9_1790_MONOMER, MetaCyc_GJA9_4890_MONOMER, MetaCyc_GJA9_3349_MONOMER

Subsystem: Nicotinate and nicotinamide metabolism